# Biosynthesis of vancomycin group antibiotics - Allobosea sp. 685
KEGG pathway bose01055
Organism: Allobosea sp. 685 (Prokaryotes > Bacteria > Alphaproteobacteria > Allobosea)
The steps and any description are KEGG's general ones. This genome's genes are matched to them by orthology.
Only part of this genome's gene assignments is listed here.
Class: Metabolism > Metabolism of terpenoids and polyketides

## Reactions
dTDP-glucose => dTDP-4-oxo-6-deoxy-D-glucose. dTDP-glucose <=> dTDP-4-oxo-6-deoxy-D-glucose + H2O (R06513, EC 4.2.1.46). Catalysed by dTDP-glucose 4,6-dehydratase: rfbB (RMR04_27135).
